One subsystem of The Consensus Genome-Scale Metabolic Model of Yeast (hongzhonglu/digital_cell_course), a genome-scale metabolic model of Saccharomyces cerevisiae S288C: 29 reactions and 29 genes.

reaction | equation | compartment | EC | gene rule | PMID
arginyl-tRNA synthetase | ATP + L-arginine + tRNA(Arg) → AMP + Arg-tRNA(Arg) + diphosphate | cytoplasm | 6.1.1.19 | YDR341C | -
Asparaginyl-tRNA synthetase | ATP + L-asparagine + tRNA(Asn) → AMP + Asn-tRNA(Asn) + diphosphate | cytoplasm | 6.1.1.22 | DED81 [YHR019C] | 9605503
Aspartyl-tRNA synthetase | ATP + L-aspartate + tRNA(Asp) → AMP + Asp-tRNA(Asp) + diphosphate | cytoplasm | 6.1.1.12 | DPS1 [YLL018C] | 3902099
Aspartyl-tRNA synthetase | ATP + L-aspartate + tRNA(Asp) → AMP + Asp-tRNA(Asp) + diphosphate | mitochondrion | 6.1.1.12 | MSD1 [YPL104W] | 2668951
cysteinyl-tRNA synthetase | ATP + L-cysteine + tRNA(Cys) → AMP + Cys-tRNA(Cys) + diphosphate | cytoplasm | 6.1.1.16 | CRS1 [YNL247W] | 9523015
glutaminyl-tRNA synthetase | ATP + L-glutamine + tRNA(Gln) → AMP + diphosphate + Gln-tRNA(Gln) | cytoplasm | 6.1.1.18 | GLN4 [YOR168W] | 2991203
glutamyl-tRNA synthetase | ATP + L-glutamate + tRNA(Glu) → AMP + diphosphate + Glu-tRNA(Glu) | cytoplasm | 6.1.1.17 | GUS1 [YGL245W] | -
histidyl-tRNA synthetase | ATP + L-histidine + tRNA(His) → AMP + diphosphate + His-tRNA(His) | cytoplasm | 6.1.1.21 | HTS1 [YPR033C] | 1459448
histidyl-tRNA synthetase | ATP + L-histidine + tRNA(His) → AMP + diphosphate + His-tRNA(His) | mitochondrion | 6.1.1.21 | HTS1 [YPR033C] | 1459448
isoleucyl-tRNA synthetase | ATP + L-isoleucine + tRNA(Ile) → AMP + diphosphate + Ile-tRNA(Ile) | cytoplasm | 6.1.1.5 | ILS1 [YBL076C] | 7619074
leucyl-tRNA synthetase | ATP + L-leucine + tRNA(Leu) → AMP + diphosphate + Leu-tRNA(Leu) | cytoplasm | 6.1.1.4 | CDC60 [YPL160W] | 9742237
lysyl-tRNA synthetase | ATP + L-lysine + tRNA(Lys) → AMP + diphosphate + Lys-tRNA(Lys) | cytoplasm | 6.1.1.6 | KRS1 [YDR037W] | 2903861
lysyl-tRNA synthetase | ATP + L-lysine + tRNA(Lys) → AMP + diphosphate + Lys-tRNA(Lys) | mitochondrion | 6.1.1.6 | MSK1 [YNL073W] | 2016746
methionyl-tRNA synthetase | ATP + L-methionine + tRNA(Met) → AMP + diphosphate + Met-tRNA(Met) | cytoplasm | 6.1.1.10 | MES1 [YGR264C] | 6304034
phenylalanyl-tRNA synthetase | ATP + L-phenylalanine + tRNA(Phe) → AMP + diphosphate + Phe-tRNA(Phe) | cytoplasm | 6.1.1.20 | FRS2 [YFL022C] and FRS1 [YLR060W] | 3049607
prolyl-tRNA synthetase | ATP + L-proline + tRNA(Pro) → AMP + diphosphate + Pro-tRNA(Pro) | cytoplasm | 6.1.1.15 | YHR020W | -
seryl-tRNA synthetase | ATP + L-serine + tRNA(Ser) → AMP + diphosphate + Ser-tRNA(Ser) | cytoplasm | 6.1.1.11 | SES1 [YDR023W] or DIA4 [YHR011W] | 3031581
threonyl-tRNA synthetase | ATP + L-threonine + tRNA(Thr) → AMP + diphosphate + Thr-tRNA(Thr) | cytoplasm | 6.1.1.3 | THS1 [YIL078W] | 2995918
threonyl-tRNA synthetase | ATP + L-threonine + tRNA(Thr) → AMP + diphosphate + Thr-tRNA(Thr) | mitochondrion | 6.1.1.3 | MST1 [YKL194C] | 2999113
tryptophanyl-tRNA synthetase | ATP + L-tryptophan + tRNA(Trp) → AMP + diphosphate + Trp-tRNA(Trp) | cytoplasm | 6.1.1.2 | WRS1 [YOL097C] | 9046085
tryptophanyl-tRNA synthetase | ATP + L-tryptophan + tRNA(Trp) → AMP + diphosphate + Trp-tRNA(Trp) | mitochondrion | 6.1.1.2 | MSW1 [YDR268W] | 2999114
tyrosyl-tRNA synthetase | ATP + L-tyrosine + tRNA(Tyr) → AMP + diphosphate + Tyr-tRNA(Tyr) | mitochondrion | 6.1.1.1 | MSY1 [YPL097W] | 3315228
valyl-tRNA synthetase | ATP + L-valine + tRNA(Val) → AMP + diphosphate + Val-tRNA(Val) | cytoplasm | 6.1.1.9 | VAS1 [YGR094W] | 3294828
valyl-tRNA synthetase | ATP + L-valine + tRNA(Val) → AMP + diphosphate + Val-tRNA(Val) | mitochondrion | 6.1.1.9 | VAS1 [YGR094W] | 3294828
D-aminoacyl-tRNA deacylase (DTD) (EC 3.1.1.96) (D-tyrosyl-tRNA(Tyr) deacylase) (Gly-tRNA(Ala) deacylase) (EC 3.1.1.-) | H2O + Glycyl-tRNA(Ala) ⇌ H+ + L-glycine + tRNA(Ala) | cytoplasm | 3.1.1.96, 3.1.1.- | DTD1 [YDL219W] | -
glycyl-tRNA synthetase | ATP + L-glycine + tRNA(Gly) → AMP + diphosphate + Gly-tRNA(Gly) | cytoplasm | 6.1.1.14 | GRS1 [YBR121C] or GRS2 [YPR081C] | 10874035
alanyl-tRNA synthetase | ATP + L-alanine + tRNA(Ala) → Ala-tRNA(Ala) + AMP + diphosphate | cytoplasm | 6.1.1.7 | ALA1 [YOR335C] | 7761427
D-aminoacyl-tRNA deacylase (DTD) (EC 3.1.1.96) (D-tyrosyl-tRNA(Tyr) deacylase) (Gly-tRNA(Ala) deacylase) (EC 3.1.1.-) | H2O + D-tyrosyl-tRNA(Tyr) ⇌ H+ + tRNA(Tyr) + D-tyrosine | cytoplasm | 3.1.1.96, 3.1.1.- | DTD1 [YDL219W] | -
tyrosyl-tRNA synthetase | ATP + L-tyrosine + tRNA(Tyr) → AMP + diphosphate + Tyr-tRNA(Tyr) | cytoplasm | 6.1.1.1 | TYS1 [YGR185C] | 8509419

Subsystem: tRNA metabolism